Reactions with no subsystem in an organism or community that the file does not name (part 70 of 106)
Subsystem of modelKMX_Hemoglobin (edkerk/pcSecYeastSpecies), a genome-scale metabolic model of an organism or community that the file does not name. It holds 17128 reactions and 738 genes.

14954. r_KLMA_20278_peptide_translation
   707 ATP + 1414 H2O + 707 GTP + 31 Val-tRNA(Val) + 22 Ile-tRNA(Ile) + 25 Leu-tRNA(Leu) + Trp-tRNA(Trp) + 12 Met-tRNA(Met) + Cys-tRNA(Cys) + 2 His-tRNA(His) + 13 Tyr-tRNA(Tyr) + 38 Ala-tRNA(Ala) + 11 Asn-tRNA(Asn) + 13 Gln-tRNA(Gln) + 22 Gly-tRNA(Gly) + 18 Lys-tRNA(Lys) + 18 Phe-tRNA(Phe) + 16 Pro-tRNA(Pro) + 25 Ser-tRNA(Ser) + 21 Thr-tRNA(Thr) + 19 Asp-tRNA(Asp) + 17 s_0428 + 28 s_0748 -> 1414 H+ + 707 ADP + 1414 phosphate + 707 GDP + 31 tRNA(Val), cytoplasmic + 22 tRNA(Ile), cytoplasmic + 25 tRNA(Leu), cytoplasmic + tRNA(Trp), cytoplasmic + 12 tRNA(Met), cytoplasmic + tRNA(Cys), cytoplasmic + 2 tRNA(His), cytoplasmic + 13 tRNA(Tyr), cytoplasmic + 38 tRNA(Ala), cytoplasmic + 11 tRNA(Asn), cytoplasmic + 13 tRNA(Gln), cytoplasmic + 22 tRNA(Gly), cytoplasmic + 18 tRNA(Lys), cytoplasmic + 18 tRNA(Phe), cytoplasmic + 16 tRNA(Pro), cytoplasmic + 25 tRNA(Ser), cytoplasmic + 21 tRNA(Thr), cytoplasmic + 19 tRNA(Asp), cytoplasmic + KLMA 20278 peptide + 17 s_1583 + 28 s_1591  (cytoplasm)

14955. r_KLMA_20284_peptide_translation
   1147 ATP + 2294 H2O + 1147 GTP + 40 Val-tRNA(Val) + 35 Ile-tRNA(Ile) + 64 Leu-tRNA(Leu) + 21 Trp-tRNA(Trp) + 17 Met-tRNA(Met) + 8 Cys-tRNA(Cys) + 11 His-tRNA(His) + 30 Tyr-tRNA(Tyr) + 40 Ala-tRNA(Ala) + 27 Asn-tRNA(Asn) + 15 Gln-tRNA(Gln) + 35 Gly-tRNA(Gly) + 27 Lys-tRNA(Lys) + 31 Phe-tRNA(Phe) + 16 Pro-tRNA(Pro) + 42 Ser-tRNA(Ser) + 36 Thr-tRNA(Thr) + 19 Asp-tRNA(Asp) + 28 s_0428 + 31 s_0748 -> 2294 H+ + 1147 ADP + 2294 phosphate + 1147 GDP + 40 tRNA(Val), cytoplasmic + 35 tRNA(Ile), cytoplasmic + 64 tRNA(Leu), cytoplasmic + 21 tRNA(Trp), cytoplasmic + 17 tRNA(Met), cytoplasmic + 8 tRNA(Cys), cytoplasmic + 11 tRNA(His), cytoplasmic + 30 tRNA(Tyr), cytoplasmic + 40 tRNA(Ala), cytoplasmic + 27 tRNA(Asn), cytoplasmic + 15 tRNA(Gln), cytoplasmic + 35 tRNA(Gly), cytoplasmic + 27 tRNA(Lys), cytoplasmic + 31 tRNA(Phe), cytoplasmic + 16 tRNA(Pro), cytoplasmic + 42 tRNA(Ser), cytoplasmic + 36 tRNA(Thr), cytoplasmic + 19 tRNA(Asp), cytoplasmic + KLMA 20284 peptide + 28 s_1583 + 31 s_1591  (cytoplasm)

14956. r_KLMA_20288_peptide_translation
   989 ATP + 1978 H2O + 989 GTP + 38 Val-tRNA(Val) + 41 Ile-tRNA(Ile) + 49 Leu-tRNA(Leu) + 4 Trp-tRNA(Trp) + 7 Met-tRNA(Met) + 2 Cys-tRNA(Cys) + 13 His-tRNA(His) + 14 Tyr-tRNA(Tyr) + 34 Ala-tRNA(Ala) + 22 Asn-tRNA(Asn) + 11 Gln-tRNA(Gln) + 34 Gly-tRNA(Gly) + 42 Lys-tRNA(Lys) + 16 Phe-tRNA(Phe) + 20 Pro-tRNA(Pro) + 35 Ser-tRNA(Ser) + 32 Thr-tRNA(Thr) + 36 Asp-tRNA(Asp) + 13 s_0428 + 31 s_0748 -> 1978 H+ + 989 ADP + 1978 phosphate + 989 GDP + 38 tRNA(Val), cytoplasmic + 41 tRNA(Ile), cytoplasmic + 49 tRNA(Leu), cytoplasmic + 4 tRNA(Trp), cytoplasmic + 7 tRNA(Met), cytoplasmic + 2 tRNA(Cys), cytoplasmic + 13 tRNA(His), cytoplasmic + 14 tRNA(Tyr), cytoplasmic + 34 tRNA(Ala), cytoplasmic + 22 tRNA(Asn), cytoplasmic + 11 tRNA(Gln), cytoplasmic + 34 tRNA(Gly), cytoplasmic + 42 tRNA(Lys), cytoplasmic + 16 tRNA(Phe), cytoplasmic + 20 tRNA(Pro), cytoplasmic + 35 tRNA(Ser), cytoplasmic + 32 tRNA(Thr), cytoplasmic + 36 tRNA(Asp), cytoplasmic + KLMA 20288 peptide + 13 s_1583 + 31 s_1591  (cytoplasm)

14957. r_KLMA_20290_peptide_translation
   689 ATP + 1378 H2O + 689 GTP + 21 Val-tRNA(Val) + 27 Ile-tRNA(Ile) + 33 Leu-tRNA(Leu) + 2 Trp-tRNA(Trp) + 8 Met-tRNA(Met) + 9 Cys-tRNA(Cys) + 10 His-tRNA(His) + 14 Tyr-tRNA(Tyr) + 33 Ala-tRNA(Ala) + 8 Asn-tRNA(Asn) + 7 Gln-tRNA(Gln) + 28 Gly-tRNA(Gly) + 20 Lys-tRNA(Lys) + 14 Phe-tRNA(Phe) + 19 Pro-tRNA(Pro) + 19 Ser-tRNA(Ser) + 9 Thr-tRNA(Thr) + 22 Asp-tRNA(Asp) + 19 s_0428 + 22 s_0748 -> 1378 H+ + 689 ADP + 1378 phosphate + 689 GDP + 21 tRNA(Val), cytoplasmic + 27 tRNA(Ile), cytoplasmic + 33 tRNA(Leu), cytoplasmic + 2 tRNA(Trp), cytoplasmic + 8 tRNA(Met), cytoplasmic + 9 tRNA(Cys), cytoplasmic + 10 tRNA(His), cytoplasmic + 14 tRNA(Tyr), cytoplasmic + 33 tRNA(Ala), cytoplasmic + 8 tRNA(Asn), cytoplasmic + 7 tRNA(Gln), cytoplasmic + 28 tRNA(Gly), cytoplasmic + 20 tRNA(Lys), cytoplasmic + 14 tRNA(Phe), cytoplasmic + 19 tRNA(Pro), cytoplasmic + 19 tRNA(Ser), cytoplasmic + 9 tRNA(Thr), cytoplasmic + 22 tRNA(Asp), cytoplasmic + KLMA 20290 peptide + 19 s_1583 + 22 s_1591  (cytoplasm)

14958. r_KLMA_20296_peptide_translation
   715 ATP + 1430 H2O + 715 GTP + 23 Val-tRNA(Val) + 31 Ile-tRNA(Ile) + 21 Leu-tRNA(Leu) + 3 Trp-tRNA(Trp) + 9 Met-tRNA(Met) + 3 Cys-tRNA(Cys) + 9 His-tRNA(His) + 14 Tyr-tRNA(Tyr) + 24 Ala-tRNA(Ala) + 14 Asn-tRNA(Asn) + 7 Gln-tRNA(Gln) + 24 Gly-tRNA(Gly) + 23 Lys-tRNA(Lys) + 12 Phe-tRNA(Phe) + 17 Pro-tRNA(Pro) + 36 Ser-tRNA(Ser) + 26 Thr-tRNA(Thr) + 23 Asp-tRNA(Asp) + 19 s_0428 + 19 s_0748 -> 1430 H+ + 715 ADP + 1430 phosphate + 715 GDP + 23 tRNA(Val), cytoplasmic + 31 tRNA(Ile), cytoplasmic + 21 tRNA(Leu), cytoplasmic + 3 tRNA(Trp), cytoplasmic + 9 tRNA(Met), cytoplasmic + 3 tRNA(Cys), cytoplasmic + 9 tRNA(His), cytoplasmic + 14 tRNA(Tyr), cytoplasmic + 24 tRNA(Ala), cytoplasmic + 14 tRNA(Asn), cytoplasmic + 7 tRNA(Gln), cytoplasmic + 24 tRNA(Gly), cytoplasmic + 23 tRNA(Lys), cytoplasmic + 12 tRNA(Phe), cytoplasmic + 17 tRNA(Pro), cytoplasmic + 36 tRNA(Ser), cytoplasmic + 26 tRNA(Thr), cytoplasmic + 23 tRNA(Asp), cytoplasmic + KLMA 20296 peptide + 19 s_1583 + 19 s_1591  (cytoplasm)

14959. r_KLMA_20304_peptide_translation
   717 ATP + 1434 H2O + 717 GTP + 34 Val-tRNA(Val) + 24 Ile-tRNA(Ile) + 36 Leu-tRNA(Leu) + 3 Trp-tRNA(Trp) + 5 Met-tRNA(Met) + 4 Cys-tRNA(Cys) + 7 His-tRNA(His) + 9 Tyr-tRNA(Tyr) + 25 Ala-tRNA(Ala) + 12 Asn-tRNA(Asn) + 21 Gln-tRNA(Gln) + 28 Gly-tRNA(Gly) + 25 Lys-tRNA(Lys) + 13 Phe-tRNA(Phe) + 11 Pro-tRNA(Pro) + 38 Ser-tRNA(Ser) + 25 Thr-tRNA(Thr) + 18 Asp-tRNA(Asp) + 6 s_0428 + 14 s_0748 -> 1434 H+ + 717 ADP + 1434 phosphate + 717 GDP + 34 tRNA(Val), cytoplasmic + 24 tRNA(Ile), cytoplasmic + 36 tRNA(Leu), cytoplasmic + 3 tRNA(Trp), cytoplasmic + 5 tRNA(Met), cytoplasmic + 4 tRNA(Cys), cytoplasmic + 7 tRNA(His), cytoplasmic + 9 tRNA(Tyr), cytoplasmic + 25 tRNA(Ala), cytoplasmic + 12 tRNA(Asn), cytoplasmic + 21 tRNA(Gln), cytoplasmic + 28 tRNA(Gly), cytoplasmic + 25 tRNA(Lys), cytoplasmic + 13 tRNA(Phe), cytoplasmic + 11 tRNA(Pro), cytoplasmic + 38 tRNA(Ser), cytoplasmic + 25 tRNA(Thr), cytoplasmic + 18 tRNA(Asp), cytoplasmic + KLMA 20304 peptide + 6 s_1583 + 14 s_1591  (cytoplasm)

14960. r_KLMA_20305_peptide_translation
   941 ATP + 1882 H2O + 941 GTP + 32 Val-tRNA(Val) + 29 Ile-tRNA(Ile) + 39 Leu-tRNA(Leu) + 2 Trp-tRNA(Trp) + 12 Met-tRNA(Met) + 4 Cys-tRNA(Cys) + 13 His-tRNA(His) + 21 Tyr-tRNA(Tyr) + 38 Ala-tRNA(Ala) + 19 Asn-tRNA(Asn) + 17 Gln-tRNA(Gln) + 36 Gly-tRNA(Gly) + 33 Lys-tRNA(Lys) + 18 Phe-tRNA(Phe) + 26 Pro-tRNA(Pro) + 28 Ser-tRNA(Ser) + 24 Thr-tRNA(Thr) + 22 Asp-tRNA(Asp) + 23 s_0428 + 34 s_0748 -> 1882 H+ + 941 ADP + 1882 phosphate + 941 GDP + 32 tRNA(Val), cytoplasmic + 29 tRNA(Ile), cytoplasmic + 39 tRNA(Leu), cytoplasmic + 2 tRNA(Trp), cytoplasmic + 12 tRNA(Met), cytoplasmic + 4 tRNA(Cys), cytoplasmic + 13 tRNA(His), cytoplasmic + 21 tRNA(Tyr), cytoplasmic + 38 tRNA(Ala), cytoplasmic + 19 tRNA(Asn), cytoplasmic + 17 tRNA(Gln), cytoplasmic + 36 tRNA(Gly), cytoplasmic + 33 tRNA(Lys), cytoplasmic + 18 tRNA(Phe), cytoplasmic + 26 tRNA(Pro), cytoplasmic + 28 tRNA(Ser), cytoplasmic + 24 tRNA(Thr), cytoplasmic + 22 tRNA(Asp), cytoplasmic + KLMA 20305 peptide + 23 s_1583 + 34 s_1591  (cytoplasm)

14961. r_KLMA_20308_peptide_translation
   707 ATP + 1414 H2O + 707 GTP + 23 Val-tRNA(Val) + 13 Ile-tRNA(Ile) + 49 Leu-tRNA(Leu) + 9 Trp-tRNA(Trp) + 12 Met-tRNA(Met) + 5 Cys-tRNA(Cys) + 16 His-tRNA(His) + 22 Tyr-tRNA(Tyr) + 14 Ala-tRNA(Ala) + 14 Asn-tRNA(Asn) + 14 Gln-tRNA(Gln) + 14 Gly-tRNA(Gly) + 18 Lys-tRNA(Lys) + 30 Phe-tRNA(Phe) + 20 Pro-tRNA(Pro) + 18 Ser-tRNA(Ser) + 20 Thr-tRNA(Thr) + 19 Asp-tRNA(Asp) + 10 s_0428 + 13 s_0748 -> 1414 H+ + 707 ADP + 1414 phosphate + 707 GDP + 23 tRNA(Val), cytoplasmic + 13 tRNA(Ile), cytoplasmic + 49 tRNA(Leu), cytoplasmic + 9 tRNA(Trp), cytoplasmic + 12 tRNA(Met), cytoplasmic + 5 tRNA(Cys), cytoplasmic + 16 tRNA(His), cytoplasmic + 22 tRNA(Tyr), cytoplasmic + 14 tRNA(Ala), cytoplasmic + 14 tRNA(Asn), cytoplasmic + 14 tRNA(Gln), cytoplasmic + 14 tRNA(Gly), cytoplasmic + 18 tRNA(Lys), cytoplasmic + 30 tRNA(Phe), cytoplasmic + 20 tRNA(Pro), cytoplasmic + 18 tRNA(Ser), cytoplasmic + 20 tRNA(Thr), cytoplasmic + 19 tRNA(Asp), cytoplasmic + KLMA 20308 peptide + 10 s_1583 + 13 s_1591  (cytoplasm)

14962. r_KLMA_20319_peptide_translation
   565 ATP + 1130 H2O + 565 GTP + 19 Val-tRNA(Val) + 20 Ile-tRNA(Ile) + 29 Leu-tRNA(Leu) + 6 Trp-tRNA(Trp) + 4 Met-tRNA(Met) + 3 Cys-tRNA(Cys) + 11 His-tRNA(His) + 11 Tyr-tRNA(Tyr) + 15 Ala-tRNA(Ala) + 8 Asn-tRNA(Asn) + 5 Gln-tRNA(Gln) + 19 Gly-tRNA(Gly) + 23 Lys-tRNA(Lys) + 26 Phe-tRNA(Phe) + 8 Pro-tRNA(Pro) + 30 Ser-tRNA(Ser) + 14 Thr-tRNA(Thr) + 14 Asp-tRNA(Asp) + 8 s_0428 + 9 s_0748 -> 1130 H+ + 565 ADP + 1130 phosphate + 565 GDP + 19 tRNA(Val), cytoplasmic + 20 tRNA(Ile), cytoplasmic + 29 tRNA(Leu), cytoplasmic + 6 tRNA(Trp), cytoplasmic + 4 tRNA(Met), cytoplasmic + 3 tRNA(Cys), cytoplasmic + 11 tRNA(His), cytoplasmic + 11 tRNA(Tyr), cytoplasmic + 15 tRNA(Ala), cytoplasmic + 8 tRNA(Asn), cytoplasmic + 5 tRNA(Gln), cytoplasmic + 19 tRNA(Gly), cytoplasmic + 23 tRNA(Lys), cytoplasmic + 26 tRNA(Phe), cytoplasmic + 8 tRNA(Pro), cytoplasmic + 30 tRNA(Ser), cytoplasmic + 14 tRNA(Thr), cytoplasmic + 14 tRNA(Asp), cytoplasmic + KLMA 20319 peptide + 8 s_1583 + 9 s_1591  (cytoplasm)

14963. r_KLMA_20323_peptide_translation
   889 ATP + 1778 H2O + 889 GTP + 28 Val-tRNA(Val) + 46 Ile-tRNA(Ile) + 47 Leu-tRNA(Leu) + 6 Trp-tRNA(Trp) + 15 Met-tRNA(Met) + 8 Cys-tRNA(Cys) + 12 His-tRNA(His) + 12 Tyr-tRNA(Tyr) + 21 Ala-tRNA(Ala) + 23 Asn-tRNA(Asn) + 19 Gln-tRNA(Gln) + 21 Gly-tRNA(Gly) + 30 Lys-tRNA(Lys) + 33 Phe-tRNA(Phe) + 16 Pro-tRNA(Pro) + 51 Ser-tRNA(Ser) + 26 Thr-tRNA(Thr) + 7 Asp-tRNA(Asp) + 11 s_0428 + 12 s_0748 -> 1778 H+ + 889 ADP + 1778 phosphate + 889 GDP + 28 tRNA(Val), cytoplasmic + 46 tRNA(Ile), cytoplasmic + 47 tRNA(Leu), cytoplasmic + 6 tRNA(Trp), cytoplasmic + 15 tRNA(Met), cytoplasmic + 8 tRNA(Cys), cytoplasmic + 12 tRNA(His), cytoplasmic + 12 tRNA(Tyr), cytoplasmic + 21 tRNA(Ala), cytoplasmic + 23 tRNA(Asn), cytoplasmic + 19 tRNA(Gln), cytoplasmic + 21 tRNA(Gly), cytoplasmic + 30 tRNA(Lys), cytoplasmic + 33 tRNA(Phe), cytoplasmic + 16 tRNA(Pro), cytoplasmic + 51 tRNA(Ser), cytoplasmic + 26 tRNA(Thr), cytoplasmic + 7 tRNA(Asp), cytoplasmic + KLMA 20323 peptide + 11 s_1583 + 12 s_1591  (cytoplasm)

14964. r_KLMA_20326_peptide_translation
   983 ATP + 1966 H2O + 983 GTP + 35 Val-tRNA(Val) + 44 Ile-tRNA(Ile) + 42 Leu-tRNA(Leu) + 8 Trp-tRNA(Trp) + 16 Met-tRNA(Met) + 9 Cys-tRNA(Cys) + 7 His-tRNA(His) + 18 Tyr-tRNA(Tyr) + 28 Ala-tRNA(Ala) + 14 Asn-tRNA(Asn) + 8 Gln-tRNA(Gln) + 47 Gly-tRNA(Gly) + 19 Lys-tRNA(Lys) + 48 Phe-tRNA(Phe) + 18 Pro-tRNA(Pro) + 47 Ser-tRNA(Ser) + 30 Thr-tRNA(Thr) + 16 Asp-tRNA(Asp) + 21 s_0428 + 16 s_0748 -> 1966 H+ + 983 ADP + 1966 phosphate + 983 GDP + 35 tRNA(Val), cytoplasmic + 44 tRNA(Ile), cytoplasmic + 42 tRNA(Leu), cytoplasmic + 8 tRNA(Trp), cytoplasmic + 16 tRNA(Met), cytoplasmic + 9 tRNA(Cys), cytoplasmic + 7 tRNA(His), cytoplasmic + 18 tRNA(Tyr), cytoplasmic + 28 tRNA(Ala), cytoplasmic + 14 tRNA(Asn), cytoplasmic + 8 tRNA(Gln), cytoplasmic + 47 tRNA(Gly), cytoplasmic + 19 tRNA(Lys), cytoplasmic + 48 tRNA(Phe), cytoplasmic + 18 tRNA(Pro), cytoplasmic + 47 tRNA(Ser), cytoplasmic + 30 tRNA(Thr), cytoplasmic + 16 tRNA(Asp), cytoplasmic + KLMA 20326 peptide + 21 s_1583 + 16 s_1591  (cytoplasm)

14965. r_KLMA_20331_peptide_translation
   747 ATP + 1494 H2O + 747 GTP + 21 Val-tRNA(Val) + 9 Ile-tRNA(Ile) + 37 Leu-tRNA(Leu) + 7 Trp-tRNA(Trp) + 7 Met-tRNA(Met) + 6 Cys-tRNA(Cys) + 12 His-tRNA(His) + 16 Tyr-tRNA(Tyr) + 22 Ala-tRNA(Ala) + 19 Asn-tRNA(Asn) + 16 Gln-tRNA(Gln) + 16 Gly-tRNA(Gly) + 30 Lys-tRNA(Lys) + 18 Phe-tRNA(Phe) + 27 Pro-tRNA(Pro) + 21 Ser-tRNA(Ser) + 19 Thr-tRNA(Thr) + 19 Asp-tRNA(Asp) + 17 s_0428 + 34 s_0748 -> 1494 H+ + 747 ADP + 1494 phosphate + 747 GDP + 21 tRNA(Val), cytoplasmic + 9 tRNA(Ile), cytoplasmic + 37 tRNA(Leu), cytoplasmic + 7 tRNA(Trp), cytoplasmic + 7 tRNA(Met), cytoplasmic + 6 tRNA(Cys), cytoplasmic + 12 tRNA(His), cytoplasmic + 16 tRNA(Tyr), cytoplasmic + 22 tRNA(Ala), cytoplasmic + 19 tRNA(Asn), cytoplasmic + 16 tRNA(Gln), cytoplasmic + 16 tRNA(Gly), cytoplasmic + 30 tRNA(Lys), cytoplasmic + 18 tRNA(Phe), cytoplasmic + 27 tRNA(Pro), cytoplasmic + 21 tRNA(Ser), cytoplasmic + 19 tRNA(Thr), cytoplasmic + 19 tRNA(Asp), cytoplasmic + KLMA 20331 peptide + 17 s_1583 + 34 s_1591  (cytoplasm)

14966. r_KLMA_20332_peptide_translation
   1385 ATP + 2770 H2O + 1385 GTP + 49 Val-tRNA(Val) + 37 Ile-tRNA(Ile) + 58 Leu-tRNA(Leu) + 6 Trp-tRNA(Trp) + 9 Met-tRNA(Met) + 14 Cys-tRNA(Cys) + 14 His-tRNA(His) + 33 Tyr-tRNA(Tyr) + 43 Ala-tRNA(Ala) + 38 Asn-tRNA(Asn) + 14 Gln-tRNA(Gln) + 52 Gly-tRNA(Gly) + 50 Lys-tRNA(Lys) + 33 Phe-tRNA(Phe) + 38 Pro-tRNA(Pro) + 39 Ser-tRNA(Ser) + 53 Thr-tRNA(Thr) + 51 Asp-tRNA(Asp) + 19 s_0428 + 42 s_0748 -> 2770 H+ + 1385 ADP + 2770 phosphate + 1385 GDP + 49 tRNA(Val), cytoplasmic + 37 tRNA(Ile), cytoplasmic + 58 tRNA(Leu), cytoplasmic + 6 tRNA(Trp), cytoplasmic + 9 tRNA(Met), cytoplasmic + 14 tRNA(Cys), cytoplasmic + 14 tRNA(His), cytoplasmic + 33 tRNA(Tyr), cytoplasmic + 43 tRNA(Ala), cytoplasmic + 38 tRNA(Asn), cytoplasmic + 14 tRNA(Gln), cytoplasmic + 52 tRNA(Gly), cytoplasmic + 50 tRNA(Lys), cytoplasmic + 33 tRNA(Phe), cytoplasmic + 38 tRNA(Pro), cytoplasmic + 39 tRNA(Ser), cytoplasmic + 53 tRNA(Thr), cytoplasmic + 51 tRNA(Asp), cytoplasmic + KLMA 20332 peptide + 19 s_1583 + 42 s_1591  (cytoplasm)

14967. r_KLMA_20333_peptide_translation
   1015 ATP + 2030 H2O + 1015 GTP + 37 Val-tRNA(Val) + 30 Ile-tRNA(Ile) + 50 Leu-tRNA(Leu) + 3 Trp-tRNA(Trp) + 10 Met-tRNA(Met) + 13 Cys-tRNA(Cys) + 7 His-tRNA(His) + 21 Tyr-tRNA(Tyr) + 32 Ala-tRNA(Ala) + 26 Asn-tRNA(Asn) + 16 Gln-tRNA(Gln) + 36 Gly-tRNA(Gly) + 38 Lys-tRNA(Lys) + 25 Phe-tRNA(Phe) + 24 Pro-tRNA(Pro) + 38 Ser-tRNA(Ser) + 26 Thr-tRNA(Thr) + 26 Asp-tRNA(Asp) + 13 s_0428 + 36 s_0748 -> 2030 H+ + 1015 ADP + 2030 phosphate + 1015 GDP + 37 tRNA(Val), cytoplasmic + 30 tRNA(Ile), cytoplasmic + 50 tRNA(Leu), cytoplasmic + 3 tRNA(Trp), cytoplasmic + 10 tRNA(Met), cytoplasmic + 13 tRNA(Cys), cytoplasmic + 7 tRNA(His), cytoplasmic + 21 tRNA(Tyr), cytoplasmic + 32 tRNA(Ala), cytoplasmic + 26 tRNA(Asn), cytoplasmic + 16 tRNA(Gln), cytoplasmic + 36 tRNA(Gly), cytoplasmic + 38 tRNA(Lys), cytoplasmic + 25 tRNA(Phe), cytoplasmic + 24 tRNA(Pro), cytoplasmic + 38 tRNA(Ser), cytoplasmic + 26 tRNA(Thr), cytoplasmic + 26 tRNA(Asp), cytoplasmic + KLMA 20333 peptide + 13 s_1583 + 36 s_1591  (cytoplasm)

14968. r_KLMA_20351_peptide_translation
   1073 ATP + 2146 H2O + 1073 GTP + 27 Val-tRNA(Val) + 30 Ile-tRNA(Ile) + 61 Leu-tRNA(Leu) + 4 Trp-tRNA(Trp) + 11 Met-tRNA(Met) + 5 Cys-tRNA(Cys) + 20 His-tRNA(His) + 31 Tyr-tRNA(Tyr) + 29 Ala-tRNA(Ala) + 25 Asn-tRNA(Asn) + 15 Gln-tRNA(Gln) + 25 Gly-tRNA(Gly) + 46 Lys-tRNA(Lys) + 22 Phe-tRNA(Phe) + 34 Pro-tRNA(Pro) + 34 Ser-tRNA(Ser) + 24 Thr-tRNA(Thr) + 32 Asp-tRNA(Asp) + 27 s_0428 + 34 s_0748 -> 2146 H+ + 1073 ADP + 2146 phosphate + 1073 GDP + 27 tRNA(Val), cytoplasmic + 30 tRNA(Ile), cytoplasmic + 61 tRNA(Leu), cytoplasmic + 4 tRNA(Trp), cytoplasmic + 11 tRNA(Met), cytoplasmic + 5 tRNA(Cys), cytoplasmic + 20 tRNA(His), cytoplasmic + 31 tRNA(Tyr), cytoplasmic + 29 tRNA(Ala), cytoplasmic + 25 tRNA(Asn), cytoplasmic + 15 tRNA(Gln), cytoplasmic + 25 tRNA(Gly), cytoplasmic + 46 tRNA(Lys), cytoplasmic + 22 tRNA(Phe), cytoplasmic + 34 tRNA(Pro), cytoplasmic + 34 tRNA(Ser), cytoplasmic + 24 tRNA(Thr), cytoplasmic + 32 tRNA(Asp), cytoplasmic + KLMA 20351 peptide + 27 s_1583 + 34 s_1591  (cytoplasm)

14969. r_KLMA_20354_peptide_translation
   783 ATP + 1566 H2O + 783 GTP + 30 Val-tRNA(Val) + 25 Ile-tRNA(Ile) + 39 Leu-tRNA(Leu) + 2 Trp-tRNA(Trp) + 4 Met-tRNA(Met) + 14 His-tRNA(His) + 11 Tyr-tRNA(Tyr) + 44 Ala-tRNA(Ala) + 20 Asn-tRNA(Asn) + 13 Gln-tRNA(Gln) + 29 Gly-tRNA(Gly) + 21 Lys-tRNA(Lys) + 13 Phe-tRNA(Phe) + 17 Pro-tRNA(Pro) + 31 Ser-tRNA(Ser) + 25 Thr-tRNA(Thr) + 20 Asp-tRNA(Asp) + 12 s_0428 + 21 s_0748 -> 1566 H+ + 783 ADP + 1566 phosphate + 783 GDP + 30 tRNA(Val), cytoplasmic + 25 tRNA(Ile), cytoplasmic + 39 tRNA(Leu), cytoplasmic + 2 tRNA(Trp), cytoplasmic + 4 tRNA(Met), cytoplasmic + 14 tRNA(His), cytoplasmic + 11 tRNA(Tyr), cytoplasmic + 44 tRNA(Ala), cytoplasmic + 20 tRNA(Asn), cytoplasmic + 13 tRNA(Gln), cytoplasmic + 29 tRNA(Gly), cytoplasmic + 21 tRNA(Lys), cytoplasmic + 13 tRNA(Phe), cytoplasmic + 17 tRNA(Pro), cytoplasmic + 31 tRNA(Ser), cytoplasmic + 25 tRNA(Thr), cytoplasmic + 20 tRNA(Asp), cytoplasmic + KLMA 20354 peptide + 12 s_1583 + 21 s_1591  (cytoplasm)

14970. r_KLMA_20366_peptide_translation
   1029 ATP + 2058 H2O + 1029 GTP + 45 Val-tRNA(Val) + 56 Ile-tRNA(Ile) + 54 Leu-tRNA(Leu) + 12 Trp-tRNA(Trp) + 8 Met-tRNA(Met) + 5 Cys-tRNA(Cys) + 12 His-tRNA(His) + 32 Tyr-tRNA(Tyr) + 27 Ala-tRNA(Ala) + 29 Asn-tRNA(Asn) + 10 Gln-tRNA(Gln) + 35 Gly-tRNA(Gly) + 20 Lys-tRNA(Lys) + 33 Phe-tRNA(Phe) + 21 Pro-tRNA(Pro) + 47 Ser-tRNA(Ser) + 24 Thr-tRNA(Thr) + 14 Asp-tRNA(Asp) + 7 s_0428 + 23 s_0748 -> 2058 H+ + 1029 ADP + 2058 phosphate + 1029 GDP + 45 tRNA(Val), cytoplasmic + 56 tRNA(Ile), cytoplasmic + 54 tRNA(Leu), cytoplasmic + 12 tRNA(Trp), cytoplasmic + 8 tRNA(Met), cytoplasmic + 5 tRNA(Cys), cytoplasmic + 12 tRNA(His), cytoplasmic + 32 tRNA(Tyr), cytoplasmic + 27 tRNA(Ala), cytoplasmic + 29 tRNA(Asn), cytoplasmic + 10 tRNA(Gln), cytoplasmic + 35 tRNA(Gly), cytoplasmic + 20 tRNA(Lys), cytoplasmic + 33 tRNA(Phe), cytoplasmic + 21 tRNA(Pro), cytoplasmic + 47 tRNA(Ser), cytoplasmic + 24 tRNA(Thr), cytoplasmic + 14 tRNA(Asp), cytoplasmic + KLMA 20366 peptide + 7 s_1583 + 23 s_1591  (cytoplasm)

14971. r_KLMA_20368_peptide_translation
   621 ATP + 1242 H2O + 621 GTP + 28 Val-tRNA(Val) + 22 Ile-tRNA(Ile) + 36 Leu-tRNA(Leu) + 7 Trp-tRNA(Trp) + 12 Met-tRNA(Met) + 4 Cys-tRNA(Cys) + 6 His-tRNA(His) + 21 Tyr-tRNA(Tyr) + 22 Ala-tRNA(Ala) + 8 Asn-tRNA(Asn) + 11 Gln-tRNA(Gln) + 21 Gly-tRNA(Gly) + 13 Lys-tRNA(Lys) + 18 Phe-tRNA(Phe) + 18 Pro-tRNA(Pro) + 17 Ser-tRNA(Ser) + 16 Thr-tRNA(Thr) + 6 Asp-tRNA(Asp) + 10 s_0428 + 14 s_0748 -> 1242 H+ + 621 ADP + 1242 phosphate + 621 GDP + 28 tRNA(Val), cytoplasmic + 22 tRNA(Ile), cytoplasmic + 36 tRNA(Leu), cytoplasmic + 7 tRNA(Trp), cytoplasmic + 12 tRNA(Met), cytoplasmic + 4 tRNA(Cys), cytoplasmic + 6 tRNA(His), cytoplasmic + 21 tRNA(Tyr), cytoplasmic + 22 tRNA(Ala), cytoplasmic + 8 tRNA(Asn), cytoplasmic + 11 tRNA(Gln), cytoplasmic + 21 tRNA(Gly), cytoplasmic + 13 tRNA(Lys), cytoplasmic + 18 tRNA(Phe), cytoplasmic + 18 tRNA(Pro), cytoplasmic + 17 tRNA(Ser), cytoplasmic + 16 tRNA(Thr), cytoplasmic + 6 tRNA(Asp), cytoplasmic + KLMA 20368 peptide + 10 s_1583 + 14 s_1591  (cytoplasm)

14972. r_KLMA_20370_peptide_translation
   977 ATP + 1954 H2O + 977 GTP + 26 Val-tRNA(Val) + 31 Ile-tRNA(Ile) + 52 Leu-tRNA(Leu) + 6 Trp-tRNA(Trp) + 5 Met-tRNA(Met) + 2 Cys-tRNA(Cys) + 7 His-tRNA(His) + 16 Tyr-tRNA(Tyr) + 30 Ala-tRNA(Ala) + 28 Asn-tRNA(Asn) + 23 Gln-tRNA(Gln) + 30 Gly-tRNA(Gly) + 37 Lys-tRNA(Lys) + 29 Phe-tRNA(Phe) + 25 Pro-tRNA(Pro) + 38 Ser-tRNA(Ser) + 26 Thr-tRNA(Thr) + 25 Asp-tRNA(Asp) + 15 s_0428 + 37 s_0748 -> 1954 H+ + 977 ADP + 1954 phosphate + 977 GDP + 26 tRNA(Val), cytoplasmic + 31 tRNA(Ile), cytoplasmic + 52 tRNA(Leu), cytoplasmic + 6 tRNA(Trp), cytoplasmic + 5 tRNA(Met), cytoplasmic + 2 tRNA(Cys), cytoplasmic + 7 tRNA(His), cytoplasmic + 16 tRNA(Tyr), cytoplasmic + 30 tRNA(Ala), cytoplasmic + 28 tRNA(Asn), cytoplasmic + 23 tRNA(Gln), cytoplasmic + 30 tRNA(Gly), cytoplasmic + 37 tRNA(Lys), cytoplasmic + 29 tRNA(Phe), cytoplasmic + 25 tRNA(Pro), cytoplasmic + 38 tRNA(Ser), cytoplasmic + 26 tRNA(Thr), cytoplasmic + 25 tRNA(Asp), cytoplasmic + KLMA 20370 peptide + 15 s_1583 + 37 s_1591  (cytoplasm)

14973. r_KLMA_20377_peptide_translation
   543 ATP + 1086 H2O + 543 GTP + 18 Val-tRNA(Val) + 17 Ile-tRNA(Ile) + 22 Leu-tRNA(Leu) + 3 Trp-tRNA(Trp) + 5 Met-tRNA(Met) + 5 Cys-tRNA(Cys) + 8 His-tRNA(His) + 7 Tyr-tRNA(Tyr) + 19 Ala-tRNA(Ala) + 10 Asn-tRNA(Asn) + 10 Gln-tRNA(Gln) + 18 Gly-tRNA(Gly) + 19 Lys-tRNA(Lys) + 17 Phe-tRNA(Phe) + 13 Pro-tRNA(Pro) + 13 Ser-tRNA(Ser) + 20 Thr-tRNA(Thr) + 22 Asp-tRNA(Asp) + 10 s_0428 + 15 s_0748 -> 1086 H+ + 543 ADP + 1086 phosphate + 543 GDP + 18 tRNA(Val), cytoplasmic + 17 tRNA(Ile), cytoplasmic + 22 tRNA(Leu), cytoplasmic + 3 tRNA(Trp), cytoplasmic + 5 tRNA(Met), cytoplasmic + 5 tRNA(Cys), cytoplasmic + 8 tRNA(His), cytoplasmic + 7 tRNA(Tyr), cytoplasmic + 19 tRNA(Ala), cytoplasmic + 10 tRNA(Asn), cytoplasmic + 10 tRNA(Gln), cytoplasmic + 18 tRNA(Gly), cytoplasmic + 19 tRNA(Lys), cytoplasmic + 17 tRNA(Phe), cytoplasmic + 13 tRNA(Pro), cytoplasmic + 13 tRNA(Ser), cytoplasmic + 20 tRNA(Thr), cytoplasmic + 22 tRNA(Asp), cytoplasmic + KLMA 20377 peptide + 10 s_1583 + 15 s_1591  (cytoplasm)

14974. r_KLMA_20402_peptide_translation
   1063 ATP + 2126 H2O + 1063 GTP + 42 Val-tRNA(Val) + 42 Ile-tRNA(Ile) + 60 Leu-tRNA(Leu) + 9 Trp-tRNA(Trp) + 15 Met-tRNA(Met) + 12 Cys-tRNA(Cys) + 5 His-tRNA(His) + 22 Tyr-tRNA(Tyr) + 28 Ala-tRNA(Ala) + 21 Asn-tRNA(Asn) + 20 Gln-tRNA(Gln) + 45 Gly-tRNA(Gly) + 14 Lys-tRNA(Lys) + 30 Phe-tRNA(Phe) + 22 Pro-tRNA(Pro) + 57 Ser-tRNA(Ser) + 24 Thr-tRNA(Thr) + 19 Asp-tRNA(Asp) + 25 s_0428 + 19 s_0748 -> 2126 H+ + 1063 ADP + 2126 phosphate + 1063 GDP + 42 tRNA(Val), cytoplasmic + 42 tRNA(Ile), cytoplasmic + 60 tRNA(Leu), cytoplasmic + 9 tRNA(Trp), cytoplasmic + 15 tRNA(Met), cytoplasmic + 12 tRNA(Cys), cytoplasmic + 5 tRNA(His), cytoplasmic + 22 tRNA(Tyr), cytoplasmic + 28 tRNA(Ala), cytoplasmic + 21 tRNA(Asn), cytoplasmic + 20 tRNA(Gln), cytoplasmic + 45 tRNA(Gly), cytoplasmic + 14 tRNA(Lys), cytoplasmic + 30 tRNA(Phe), cytoplasmic + 22 tRNA(Pro), cytoplasmic + 57 tRNA(Ser), cytoplasmic + 24 tRNA(Thr), cytoplasmic + 19 tRNA(Asp), cytoplasmic + KLMA 20402 peptide + 25 s_1583 + 19 s_1591  (cytoplasm)

14975. r_KLMA_20405_peptide_translation
   897 ATP + 1794 H2O + 897 GTP + 35 Val-tRNA(Val) + 44 Ile-tRNA(Ile) + 64 Leu-tRNA(Leu) + 6 Trp-tRNA(Trp) + 12 Met-tRNA(Met) + 7 Cys-tRNA(Cys) + 8 His-tRNA(His) + 19 Tyr-tRNA(Tyr) + 25 Ala-tRNA(Ala) + 15 Asn-tRNA(Asn) + 11 Gln-tRNA(Gln) + 27 Gly-tRNA(Gly) + 22 Lys-tRNA(Lys) + 38 Phe-tRNA(Phe) + 22 Pro-tRNA(Pro) + 30 Ser-tRNA(Ser) + 19 Thr-tRNA(Thr) + 18 Asp-tRNA(Asp) + 12 s_0428 + 14 s_0748 -> 1794 H+ + 897 ADP + 1794 phosphate + 897 GDP + 35 tRNA(Val), cytoplasmic + 44 tRNA(Ile), cytoplasmic + 64 tRNA(Leu), cytoplasmic + 6 tRNA(Trp), cytoplasmic + 12 tRNA(Met), cytoplasmic + 7 tRNA(Cys), cytoplasmic + 8 tRNA(His), cytoplasmic + 19 tRNA(Tyr), cytoplasmic + 25 tRNA(Ala), cytoplasmic + 15 tRNA(Asn), cytoplasmic + 11 tRNA(Gln), cytoplasmic + 27 tRNA(Gly), cytoplasmic + 22 tRNA(Lys), cytoplasmic + 38 tRNA(Phe), cytoplasmic + 22 tRNA(Pro), cytoplasmic + 30 tRNA(Ser), cytoplasmic + 19 tRNA(Thr), cytoplasmic + 18 tRNA(Asp), cytoplasmic + KLMA 20405 peptide + 12 s_1583 + 14 s_1591  (cytoplasm)

14976. r_KLMA_20407_peptide_translation
   325 ATP + 650 H2O + 325 GTP + 15 Val-tRNA(Val) + 5 Ile-tRNA(Ile) + 15 Leu-tRNA(Leu) + Trp-tRNA(Trp) + 2 Met-tRNA(Met) + 4 Cys-tRNA(Cys) + His-tRNA(His) + 7 Tyr-tRNA(Tyr) + 5 Ala-tRNA(Ala) + 9 Asn-tRNA(Asn) + 6 Gln-tRNA(Gln) + 13 Gly-tRNA(Gly) + 21 Lys-tRNA(Lys) + 13 Phe-tRNA(Phe) + 9 Pro-tRNA(Pro) + 12 Ser-tRNA(Ser) + 3 Thr-tRNA(Thr) + 6 Asp-tRNA(Asp) + s_0428 + 14 s_0748 -> 650 H+ + 325 ADP + 650 phosphate + 325 GDP + 15 tRNA(Val), cytoplasmic + 5 tRNA(Ile), cytoplasmic + 15 tRNA(Leu), cytoplasmic + tRNA(Trp), cytoplasmic + 2 tRNA(Met), cytoplasmic + 4 tRNA(Cys), cytoplasmic + tRNA(His), cytoplasmic + 7 tRNA(Tyr), cytoplasmic + 5 tRNA(Ala), cytoplasmic + 9 tRNA(Asn), cytoplasmic + 6 tRNA(Gln), cytoplasmic + 13 tRNA(Gly), cytoplasmic + 21 tRNA(Lys), cytoplasmic + 13 tRNA(Phe), cytoplasmic + 9 tRNA(Pro), cytoplasmic + 12 tRNA(Ser), cytoplasmic + 3 tRNA(Thr), cytoplasmic + 6 tRNA(Asp), cytoplasmic + KLMA 20407 peptide + s_1583 + 14 s_1591  (cytoplasm)

14977. r_KLMA_20408_peptide_translation
   2189 ATP + 4378 H2O + 2189 GTP + 51 Val-tRNA(Val) + 59 Ile-tRNA(Ile) + 110 Leu-tRNA(Leu) + 13 Trp-tRNA(Trp) + 17 Met-tRNA(Met) + 9 Cys-tRNA(Cys) + 19 His-tRNA(His) + 33 Tyr-tRNA(Tyr) + 60 Ala-tRNA(Ala) + 68 Asn-tRNA(Asn) + 42 Gln-tRNA(Gln) + 46 Gly-tRNA(Gly) + 115 Lys-tRNA(Lys) + 46 Phe-tRNA(Phe) + 40 Pro-tRNA(Pro) + 59 Ser-tRNA(Ser) + 50 Thr-tRNA(Thr) + 73 Asp-tRNA(Asp) + 62 s_0428 + 122 s_0748 -> 4378 H+ + 2189 ADP + 4378 phosphate + 2189 GDP + 51 tRNA(Val), cytoplasmic + 59 tRNA(Ile), cytoplasmic + 110 tRNA(Leu), cytoplasmic + 13 tRNA(Trp), cytoplasmic + 17 tRNA(Met), cytoplasmic + 9 tRNA(Cys), cytoplasmic + 19 tRNA(His), cytoplasmic + 33 tRNA(Tyr), cytoplasmic + 60 tRNA(Ala), cytoplasmic + 68 tRNA(Asn), cytoplasmic + 42 tRNA(Gln), cytoplasmic + 46 tRNA(Gly), cytoplasmic + 115 tRNA(Lys), cytoplasmic + 46 tRNA(Phe), cytoplasmic + 40 tRNA(Pro), cytoplasmic + 59 tRNA(Ser), cytoplasmic + 50 tRNA(Thr), cytoplasmic + 73 tRNA(Asp), cytoplasmic + KLMA 20408 peptide + 62 s_1583 + 122 s_1591  (cytoplasm)

14978. r_KLMA_20413_peptide_translation
   1107 ATP + 2214 H2O + 1107 GTP + 44 Val-tRNA(Val) + 30 Ile-tRNA(Ile) + 48 Leu-tRNA(Leu) + 5 Trp-tRNA(Trp) + 7 Met-tRNA(Met) + 9 Cys-tRNA(Cys) + 9 His-tRNA(His) + 22 Tyr-tRNA(Tyr) + 42 Ala-tRNA(Ala) + 23 Asn-tRNA(Asn) + 16 Gln-tRNA(Gln) + 52 Gly-tRNA(Gly) + 42 Lys-tRNA(Lys) + 24 Phe-tRNA(Phe) + 22 Pro-tRNA(Pro) + 32 Ser-tRNA(Ser) + 31 Thr-tRNA(Thr) + 38 Asp-tRNA(Asp) + 20 s_0428 + 37 s_0748 -> 2214 H+ + 1107 ADP + 2214 phosphate + 1107 GDP + 44 tRNA(Val), cytoplasmic + 30 tRNA(Ile), cytoplasmic + 48 tRNA(Leu), cytoplasmic + 5 tRNA(Trp), cytoplasmic + 7 tRNA(Met), cytoplasmic + 9 tRNA(Cys), cytoplasmic + 9 tRNA(His), cytoplasmic + 22 tRNA(Tyr), cytoplasmic + 42 tRNA(Ala), cytoplasmic + 23 tRNA(Asn), cytoplasmic + 16 tRNA(Gln), cytoplasmic + 52 tRNA(Gly), cytoplasmic + 42 tRNA(Lys), cytoplasmic + 24 tRNA(Phe), cytoplasmic + 22 tRNA(Pro), cytoplasmic + 32 tRNA(Ser), cytoplasmic + 31 tRNA(Thr), cytoplasmic + 38 tRNA(Asp), cytoplasmic + KLMA 20413 peptide + 20 s_1583 + 37 s_1591  (cytoplasm)

14979. r_KLMA_20414_peptide_translation
   731 ATP + 1462 H2O + 731 GTP + 27 Val-tRNA(Val) + 23 Ile-tRNA(Ile) + 33 Leu-tRNA(Leu) + Trp-tRNA(Trp) + 9 Met-tRNA(Met) + 7 Cys-tRNA(Cys) + 9 His-tRNA(His) + 6 Tyr-tRNA(Tyr) + 32 Ala-tRNA(Ala) + 15 Asn-tRNA(Asn) + 16 Gln-tRNA(Gln) + 31 Gly-tRNA(Gly) + 26 Lys-tRNA(Lys) + 11 Phe-tRNA(Phe) + 18 Pro-tRNA(Pro) + 21 Ser-tRNA(Ser) + 21 Thr-tRNA(Thr) + 23 Asp-tRNA(Asp) + 15 s_0428 + 21 s_0748 -> 1462 H+ + 731 ADP + 1462 phosphate + 731 GDP + 27 tRNA(Val), cytoplasmic + 23 tRNA(Ile), cytoplasmic + 33 tRNA(Leu), cytoplasmic + tRNA(Trp), cytoplasmic + 9 tRNA(Met), cytoplasmic + 7 tRNA(Cys), cytoplasmic + 9 tRNA(His), cytoplasmic + 6 tRNA(Tyr), cytoplasmic + 32 tRNA(Ala), cytoplasmic + 15 tRNA(Asn), cytoplasmic + 16 tRNA(Gln), cytoplasmic + 31 tRNA(Gly), cytoplasmic + 26 tRNA(Lys), cytoplasmic + 11 tRNA(Phe), cytoplasmic + 18 tRNA(Pro), cytoplasmic + 21 tRNA(Ser), cytoplasmic + 21 tRNA(Thr), cytoplasmic + 23 tRNA(Asp), cytoplasmic + KLMA 20414 peptide + 15 s_1583 + 21 s_1591  (cytoplasm)

14980. r_KLMA_20423_peptide_translation
   967 ATP + 1934 H2O + 967 GTP + 34 Val-tRNA(Val) + 38 Ile-tRNA(Ile) + 64 Leu-tRNA(Leu) + 8 Trp-tRNA(Trp) + 12 Met-tRNA(Met) + 9 Cys-tRNA(Cys) + 12 His-tRNA(His) + 19 Tyr-tRNA(Tyr) + 33 Ala-tRNA(Ala) + 17 Asn-tRNA(Asn) + 14 Gln-tRNA(Gln) + 30 Gly-tRNA(Gly) + 15 Lys-tRNA(Lys) + 34 Phe-tRNA(Phe) + 19 Pro-tRNA(Pro) + 58 Ser-tRNA(Ser) + 31 Thr-tRNA(Thr) + 11 Asp-tRNA(Asp) + 12 s_0428 + 13 s_0748 -> 1934 H+ + 967 ADP + 1934 phosphate + 967 GDP + 34 tRNA(Val), cytoplasmic + 38 tRNA(Ile), cytoplasmic + 64 tRNA(Leu), cytoplasmic + 8 tRNA(Trp), cytoplasmic + 12 tRNA(Met), cytoplasmic + 9 tRNA(Cys), cytoplasmic + 12 tRNA(His), cytoplasmic + 19 tRNA(Tyr), cytoplasmic + 33 tRNA(Ala), cytoplasmic + 17 tRNA(Asn), cytoplasmic + 14 tRNA(Gln), cytoplasmic + 30 tRNA(Gly), cytoplasmic + 15 tRNA(Lys), cytoplasmic + 34 tRNA(Phe), cytoplasmic + 19 tRNA(Pro), cytoplasmic + 58 tRNA(Ser), cytoplasmic + 31 tRNA(Thr), cytoplasmic + 11 tRNA(Asp), cytoplasmic + KLMA 20423 peptide + 12 s_1583 + 13 s_1591  (cytoplasm)

14981. r_KLMA_20424_peptide_translation
   963 ATP + 1926 H2O + 963 GTP + 36 Val-tRNA(Val) + 33 Ile-tRNA(Ile) + 64 Leu-tRNA(Leu) + 5 Trp-tRNA(Trp) + 13 Met-tRNA(Met) + Cys-tRNA(Cys) + His-tRNA(His) + 20 Tyr-tRNA(Tyr) + 35 Ala-tRNA(Ala) + 14 Asn-tRNA(Asn) + 23 Gln-tRNA(Gln) + 41 Gly-tRNA(Gly) + 24 Lys-tRNA(Lys) + 31 Phe-tRNA(Phe) + 21 Pro-tRNA(Pro) + 34 Ser-tRNA(Ser) + 36 Thr-tRNA(Thr) + 12 Asp-tRNA(Asp) + 16 s_0428 + 21 s_0748 -> 1926 H+ + 963 ADP + 1926 phosphate + 963 GDP + 36 tRNA(Val), cytoplasmic + 33 tRNA(Ile), cytoplasmic + 64 tRNA(Leu), cytoplasmic + 5 tRNA(Trp), cytoplasmic + 13 tRNA(Met), cytoplasmic + tRNA(Cys), cytoplasmic + tRNA(His), cytoplasmic + 20 tRNA(Tyr), cytoplasmic + 35 tRNA(Ala), cytoplasmic + 14 tRNA(Asn), cytoplasmic + 23 tRNA(Gln), cytoplasmic + 41 tRNA(Gly), cytoplasmic + 24 tRNA(Lys), cytoplasmic + 31 tRNA(Phe), cytoplasmic + 21 tRNA(Pro), cytoplasmic + 34 tRNA(Ser), cytoplasmic + 36 tRNA(Thr), cytoplasmic + 12 tRNA(Asp), cytoplasmic + KLMA 20424 peptide + 16 s_1583 + 21 s_1591  (cytoplasm)

14982. r_KLMA_20431_peptide_translation
   905 ATP + 1810 H2O + 905 GTP + 16 Val-tRNA(Val) + 31 Ile-tRNA(Ile) + 51 Leu-tRNA(Leu) + 5 Trp-tRNA(Trp) + 7 Met-tRNA(Met) + 5 Cys-tRNA(Cys) + 9 His-tRNA(His) + 23 Tyr-tRNA(Tyr) + 21 Ala-tRNA(Ala) + 23 Asn-tRNA(Asn) + 14 Gln-tRNA(Gln) + 33 Gly-tRNA(Gly) + 29 Lys-tRNA(Lys) + 17 Phe-tRNA(Phe) + 21 Pro-tRNA(Pro) + 35 Ser-tRNA(Ser) + 34 Thr-tRNA(Thr) + 25 Asp-tRNA(Asp) + 22 s_0428 + 31 s_0748 -> 1810 H+ + 905 ADP + 1810 phosphate + 905 GDP + 16 tRNA(Val), cytoplasmic + 31 tRNA(Ile), cytoplasmic + 51 tRNA(Leu), cytoplasmic + 5 tRNA(Trp), cytoplasmic + 7 tRNA(Met), cytoplasmic + 5 tRNA(Cys), cytoplasmic + 9 tRNA(His), cytoplasmic + 23 tRNA(Tyr), cytoplasmic + 21 tRNA(Ala), cytoplasmic + 23 tRNA(Asn), cytoplasmic + 14 tRNA(Gln), cytoplasmic + 33 tRNA(Gly), cytoplasmic + 29 tRNA(Lys), cytoplasmic + 17 tRNA(Phe), cytoplasmic + 21 tRNA(Pro), cytoplasmic + 35 tRNA(Ser), cytoplasmic + 34 tRNA(Thr), cytoplasmic + 25 tRNA(Asp), cytoplasmic + KLMA 20431 peptide + 22 s_1583 + 31 s_1591  (cytoplasm)

14983. r_KLMA_20433_peptide_translation
   745 ATP + 1490 H2O + 745 GTP + 30 Val-tRNA(Val) + 23 Ile-tRNA(Ile) + 36 Leu-tRNA(Leu) + 5 Trp-tRNA(Trp) + 13 Met-tRNA(Met) + 5 Cys-tRNA(Cys) + 2 His-tRNA(His) + 11 Tyr-tRNA(Tyr) + 31 Ala-tRNA(Ala) + 13 Asn-tRNA(Asn) + 24 Gln-tRNA(Gln) + 22 Gly-tRNA(Gly) + 27 Lys-tRNA(Lys) + 14 Phe-tRNA(Phe) + 20 Pro-tRNA(Pro) + 28 Ser-tRNA(Ser) + 20 Thr-tRNA(Thr) + 12 Asp-tRNA(Asp) + 18 s_0428 + 18 s_0748 -> 1490 H+ + 745 ADP + 1490 phosphate + 745 GDP + 30 tRNA(Val), cytoplasmic + 23 tRNA(Ile), cytoplasmic + 36 tRNA(Leu), cytoplasmic + 5 tRNA(Trp), cytoplasmic + 13 tRNA(Met), cytoplasmic + 5 tRNA(Cys), cytoplasmic + 2 tRNA(His), cytoplasmic + 11 tRNA(Tyr), cytoplasmic + 31 tRNA(Ala), cytoplasmic + 13 tRNA(Asn), cytoplasmic + 24 tRNA(Gln), cytoplasmic + 22 tRNA(Gly), cytoplasmic + 27 tRNA(Lys), cytoplasmic + 14 tRNA(Phe), cytoplasmic + 20 tRNA(Pro), cytoplasmic + 28 tRNA(Ser), cytoplasmic + 20 tRNA(Thr), cytoplasmic + 12 tRNA(Asp), cytoplasmic + KLMA 20433 peptide + 18 s_1583 + 18 s_1591  (cytoplasm)

14984. r_KLMA_20447_peptide_translation
   1025 ATP + 2050 H2O + 1025 GTP + 27 Val-tRNA(Val) + 49 Ile-tRNA(Ile) + 48 Leu-tRNA(Leu) + 5 Trp-tRNA(Trp) + 10 Met-tRNA(Met) + 5 Cys-tRNA(Cys) + 12 His-tRNA(His) + 26 Tyr-tRNA(Tyr) + 19 Ala-tRNA(Ala) + 29 Asn-tRNA(Asn) + 18 Gln-tRNA(Gln) + 10 Gly-tRNA(Gly) + 35 Lys-tRNA(Lys) + 29 Phe-tRNA(Phe) + 23 Pro-tRNA(Pro) + 37 Ser-tRNA(Ser) + 24 Thr-tRNA(Thr) + 41 Asp-tRNA(Asp) + 18 s_0428 + 47 s_0748 -> 2050 H+ + 1025 ADP + 2050 phosphate + 1025 GDP + 27 tRNA(Val), cytoplasmic + 49 tRNA(Ile), cytoplasmic + 48 tRNA(Leu), cytoplasmic + 5 tRNA(Trp), cytoplasmic + 10 tRNA(Met), cytoplasmic + 5 tRNA(Cys), cytoplasmic + 12 tRNA(His), cytoplasmic + 26 tRNA(Tyr), cytoplasmic + 19 tRNA(Ala), cytoplasmic + 29 tRNA(Asn), cytoplasmic + 18 tRNA(Gln), cytoplasmic + 10 tRNA(Gly), cytoplasmic + 35 tRNA(Lys), cytoplasmic + 29 tRNA(Phe), cytoplasmic + 23 tRNA(Pro), cytoplasmic + 37 tRNA(Ser), cytoplasmic + 24 tRNA(Thr), cytoplasmic + 41 tRNA(Asp), cytoplasmic + KLMA 20447 peptide + 18 s_1583 + 47 s_1591  (cytoplasm)

14985. r_KLMA_20454_peptide_translation
   799 ATP + 1598 H2O + 799 GTP + 30 Val-tRNA(Val) + 26 Ile-tRNA(Ile) + 41 Leu-tRNA(Leu) + 4 Trp-tRNA(Trp) + 6 Met-tRNA(Met) + 7 Cys-tRNA(Cys) + 13 His-tRNA(His) + 9 Tyr-tRNA(Tyr) + 34 Ala-tRNA(Ala) + 16 Asn-tRNA(Asn) + 19 Gln-tRNA(Gln) + 27 Gly-tRNA(Gly) + 25 Lys-tRNA(Lys) + 16 Phe-tRNA(Phe) + 21 Pro-tRNA(Pro) + 41 Ser-tRNA(Ser) + 21 Thr-tRNA(Thr) + 22 Asp-tRNA(Asp) + 5 s_0428 + 16 s_0748 -> 1598 H+ + 799 ADP + 1598 phosphate + 799 GDP + 30 tRNA(Val), cytoplasmic + 26 tRNA(Ile), cytoplasmic + 41 tRNA(Leu), cytoplasmic + 4 tRNA(Trp), cytoplasmic + 6 tRNA(Met), cytoplasmic + 7 tRNA(Cys), cytoplasmic + 13 tRNA(His), cytoplasmic + 9 tRNA(Tyr), cytoplasmic + 34 tRNA(Ala), cytoplasmic + 16 tRNA(Asn), cytoplasmic + 19 tRNA(Gln), cytoplasmic + 27 tRNA(Gly), cytoplasmic + 25 tRNA(Lys), cytoplasmic + 16 tRNA(Phe), cytoplasmic + 21 tRNA(Pro), cytoplasmic + 41 tRNA(Ser), cytoplasmic + 21 tRNA(Thr), cytoplasmic + 22 tRNA(Asp), cytoplasmic + KLMA 20454 peptide + 5 s_1583 + 16 s_1591  (cytoplasm)

14986. r_KLMA_20459_peptide_translation
   1283 ATP + 2566 H2O + 1283 GTP + 45 Val-tRNA(Val) + 37 Ile-tRNA(Ile) + 49 Leu-tRNA(Leu) + Trp-tRNA(Trp) + 9 Met-tRNA(Met) + 5 Cys-tRNA(Cys) + 5 His-tRNA(His) + 13 Tyr-tRNA(Tyr) + 60 Ala-tRNA(Ala) + 30 Asn-tRNA(Asn) + 24 Gln-tRNA(Gln) + 47 Gly-tRNA(Gly) + 47 Lys-tRNA(Lys) + 24 Phe-tRNA(Phe) + 28 Pro-tRNA(Pro) + 38 Ser-tRNA(Ser) + 50 Thr-tRNA(Thr) + 44 Asp-tRNA(Asp) + 29 s_0428 + 56 s_0748 -> 2566 H+ + 1283 ADP + 2566 phosphate + 1283 GDP + 45 tRNA(Val), cytoplasmic + 37 tRNA(Ile), cytoplasmic + 49 tRNA(Leu), cytoplasmic + tRNA(Trp), cytoplasmic + 9 tRNA(Met), cytoplasmic + 5 tRNA(Cys), cytoplasmic + 5 tRNA(His), cytoplasmic + 13 tRNA(Tyr), cytoplasmic + 60 tRNA(Ala), cytoplasmic + 30 tRNA(Asn), cytoplasmic + 24 tRNA(Gln), cytoplasmic + 47 tRNA(Gly), cytoplasmic + 47 tRNA(Lys), cytoplasmic + 24 tRNA(Phe), cytoplasmic + 28 tRNA(Pro), cytoplasmic + 38 tRNA(Ser), cytoplasmic + 50 tRNA(Thr), cytoplasmic + 44 tRNA(Asp), cytoplasmic + KLMA 20459 peptide + 29 s_1583 + 56 s_1591  (cytoplasm)

14987. r_KLMA_20462_peptide_translation
   1239 ATP + 2478 H2O + 1239 GTP + 52 Val-tRNA(Val) + 51 Ile-tRNA(Ile) + 58 Leu-tRNA(Leu) + 7 Trp-tRNA(Trp) + 19 Met-tRNA(Met) + 18 Cys-tRNA(Cys) + 5 His-tRNA(His) + 20 Tyr-tRNA(Tyr) + 48 Ala-tRNA(Ala) + 15 Asn-tRNA(Asn) + 23 Gln-tRNA(Gln) + 51 Gly-tRNA(Gly) + 21 Lys-tRNA(Lys) + 34 Phe-tRNA(Phe) + 32 Pro-tRNA(Pro) + 51 Ser-tRNA(Ser) + 41 Thr-tRNA(Thr) + 23 Asp-tRNA(Asp) + 18 s_0428 + 32 s_0748 -> 2478 H+ + 1239 ADP + 2478 phosphate + 1239 GDP + 52 tRNA(Val), cytoplasmic + 51 tRNA(Ile), cytoplasmic + 58 tRNA(Leu), cytoplasmic + 7 tRNA(Trp), cytoplasmic + 19 tRNA(Met), cytoplasmic + 18 tRNA(Cys), cytoplasmic + 5 tRNA(His), cytoplasmic + 20 tRNA(Tyr), cytoplasmic + 48 tRNA(Ala), cytoplasmic + 15 tRNA(Asn), cytoplasmic + 23 tRNA(Gln), cytoplasmic + 51 tRNA(Gly), cytoplasmic + 21 tRNA(Lys), cytoplasmic + 34 tRNA(Phe), cytoplasmic + 32 tRNA(Pro), cytoplasmic + 51 tRNA(Ser), cytoplasmic + 41 tRNA(Thr), cytoplasmic + 23 tRNA(Asp), cytoplasmic + KLMA 20462 peptide + 18 s_1583 + 32 s_1591  (cytoplasm)

14988. r_KLMA_20466_peptide_translation
   1273 ATP + 2546 H2O + 1273 GTP + 38 Val-tRNA(Val) + 30 Ile-tRNA(Ile) + 48 Leu-tRNA(Leu) + 7 Trp-tRNA(Trp) + 16 Met-tRNA(Met) + 12 Cys-tRNA(Cys) + 25 His-tRNA(His) + 20 Tyr-tRNA(Tyr) + 64 Ala-tRNA(Ala) + 21 Asn-tRNA(Asn) + 23 Gln-tRNA(Gln) + 59 Gly-tRNA(Gly) + 30 Lys-tRNA(Lys) + 22 Phe-tRNA(Phe) + 25 Pro-tRNA(Pro) + 32 Ser-tRNA(Ser) + 46 Thr-tRNA(Thr) + 38 Asp-tRNA(Asp) + 38 s_0428 + 42 s_0748 -> 2546 H+ + 1273 ADP + 2546 phosphate + 1273 GDP + 38 tRNA(Val), cytoplasmic + 30 tRNA(Ile), cytoplasmic + 48 tRNA(Leu), cytoplasmic + 7 tRNA(Trp), cytoplasmic + 16 tRNA(Met), cytoplasmic + 12 tRNA(Cys), cytoplasmic + 25 tRNA(His), cytoplasmic + 20 tRNA(Tyr), cytoplasmic + 64 tRNA(Ala), cytoplasmic + 21 tRNA(Asn), cytoplasmic + 23 tRNA(Gln), cytoplasmic + 59 tRNA(Gly), cytoplasmic + 30 tRNA(Lys), cytoplasmic + 22 tRNA(Phe), cytoplasmic + 25 tRNA(Pro), cytoplasmic + 32 tRNA(Ser), cytoplasmic + 46 tRNA(Thr), cytoplasmic + 38 tRNA(Asp), cytoplasmic + KLMA 20466 peptide + 38 s_1583 + 42 s_1591  (cytoplasm)

14989. r_KLMA_20468_peptide_translation
   593 ATP + 1186 H2O + 593 GTP + 20 Val-tRNA(Val) + 17 Ile-tRNA(Ile) + 23 Leu-tRNA(Leu) + 3 Trp-tRNA(Trp) + 5 Met-tRNA(Met) + 2 Cys-tRNA(Cys) + 7 His-tRNA(His) + 10 Tyr-tRNA(Tyr) + 18 Ala-tRNA(Ala) + 15 Asn-tRNA(Asn) + 8 Gln-tRNA(Gln) + 21 Gly-tRNA(Gly) + 32 Lys-tRNA(Lys) + 20 Phe-tRNA(Phe) + 18 Pro-tRNA(Pro) + 24 Ser-tRNA(Ser) + 21 Thr-tRNA(Thr) + 15 Asp-tRNA(Asp) + 3 s_0428 + 14 s_0748 -> 1186 H+ + 593 ADP + 1186 phosphate + 593 GDP + 20 tRNA(Val), cytoplasmic + 17 tRNA(Ile), cytoplasmic + 23 tRNA(Leu), cytoplasmic + 3 tRNA(Trp), cytoplasmic + 5 tRNA(Met), cytoplasmic + 2 tRNA(Cys), cytoplasmic + 7 tRNA(His), cytoplasmic + 10 tRNA(Tyr), cytoplasmic + 18 tRNA(Ala), cytoplasmic + 15 tRNA(Asn), cytoplasmic + 8 tRNA(Gln), cytoplasmic + 21 tRNA(Gly), cytoplasmic + 32 tRNA(Lys), cytoplasmic + 20 tRNA(Phe), cytoplasmic + 18 tRNA(Pro), cytoplasmic + 24 tRNA(Ser), cytoplasmic + 21 tRNA(Thr), cytoplasmic + 15 tRNA(Asp), cytoplasmic + KLMA 20468 peptide + 3 s_1583 + 14 s_1591  (cytoplasm)